SA_300T_an (abzuniga22/gem3): Purine and Pyrimidine Biosynthesis
Organism: an organism or community that the file does not name
24 reactions and 29 genes.
The model file names no subsystems; reactions are grouped by the subsystem or pathway that their identifiers have in BiGG, VMH, KEGG or MetaCyc, so a group may be only a fragment of its pathway.

reaction | equation | compartment | EC | gene rule | PMID
PRASCSi: phosphoribosylaminoimidazolesuccinocarboxamide synthase | ATP + 5-amino-1-(5-phospho-D-ribosyl)imidazole-4-carboxylate + L-Aspartate → 2 H+ + Phosphate + ADP + (S)-2-[5-Amino-1-(5-phospho-D-ribosyl)imidazole-4-carboxamido]succinate | cytosol | 6.3.2.6 | USA300HOU_1011 | -
ADSL2r: adenylosuccinate lyase | (S)-2-[5-Amino-1-(5-phospho-D-ribosyl)imidazole-4-carboxamido]succinate ⇌ Fumarate + 5-Amino-1-(5-Phospho-D-ribosyl)imidazole-4-carboxamide | cytosol | 4.3.2.2 | USA300HOU_1909 | -
AICART: phosphoribosylaminoimidazolecarboxamide formyltransferase | 10-Formyltetrahydrofolate + 5-Amino-1-(5-Phospho-D-ribosyl)imidazole-4-carboxamide ⇌ 5-Formamido-1-(5-phospho-D-ribosyl)imidazole-4-carboxamide + 5,6,7,8-Tetrahydrofolate | cytosol | 2.1.2.3 | USA300HOU_1017 | -
IMPC: IMP cyclohydrolase | H2O + IMP ⇌ 5-Formamido-1-(5-phospho-D-ribosyl)imidazole-4-carboxamide | cytosol | 2.1.2.3, 3.5.4.10 | USA300HOU_1017 | -
GARFT: phosphoribosylglycinamide formyltransferase | 10-Formyltetrahydrofolate + N1-(5-Phospho-D-ribosyl)glycinamide ⇌ H+ + N2-Formyl-N1-(5-phospho-D-ribosyl)glycinamide + 5,6,7,8-Tetrahydrofolate | cytosol | 2.1.2.2 | SA451516_1071 | -
PRFGS: phosphoribosylformylglycinamidine synthase | H2O + L-Glutamine + ATP + N2-Formyl-N1-(5-phospho-D-ribosyl)glycinamide → H+ + L-Glutamate + Phosphate + ADP + 2-(Formamido)-N1-(5-phospho-D-ribosyl)acetamidine | cytosol | 6.3.5.3 | USA300HOU_1014 and USA300HOU_1013 and USA300HOU_1012 | -
PRAIS: phosphoribosylaminoimidazole synthase | ATP + 2-(Formamido)-N1-(5-phospho-D-ribosyl)acetamidine → H+ + Phosphate + ADP + 5-amino-1-(5-phospho-D-ribosyl)imidazole | cytosol | 6.3.3.1 | USA300HOU_1016 | -
AIRC2: phosphoribosylaminoimidazole carboxylase | ATP + 5-amino-1-(5-phospho-D-ribosyl)imidazole + Bicarbonate → H+ + Phosphate + ADP + 5-phosphoribosyl-5-carboxyaminoimidazole | cytosol | 6.3.4.18 | USA300HOU_1010 | -
AIRC3: phosphoribosylaminoimidazole carboxylase (mutase rxn) | 5-amino-1-(5-phospho-D-ribosyl)imidazole-4-carboxylate ⇌ 5-phosphoribosyl-5-carboxyaminoimidazole | cytosol | 5.4.99.18 | USA300HOU_1009 | -
GMPR: GMP reductase | 2 H+ + NADPH + GMP → Ammonium + NADP+ + IMP | cytosol | 1.7.1.7 | SA451516_1354 | -
IMPD: IMP dehydrogenase | H2O + NAD+ + IMP → H+ + NADH + Xanthosine 5'-phosphate | cytosol | 1.1.1.205 | USA300HOU_0413 | -
ADSS: adenylosuccinate synthase | L-Aspartate + IMP + GTP → 2 H+ + Phosphate + GDP + N6-(1,2-Dicarboxyethyl)-AMP | cytosol | 6.3.4.4 | USA300HOU_0017 | -
ASPCT: aspartate carbamoyltransferase | Carbamoyl phosphate + L-Aspartate → 2 H+ + Phosphate + N-Carbamoyl-L-aspartate | cytosol | 2.1.3.2 | USA300HOU_1138 | -
DHORTS: dihydroorotase | H2O + (S)-Dihydroorotate ⇌ H+ + N-Carbamoyl-L-aspartate | cytosol | 3.5.2.3 | USA300HOU_1139 | -
GLUPRT: glutamine phosphoribosyldiphosphate amidotransferase | H2O + L-Glutamine + 5-Phospho-alpha-D-ribose 1-diphosphate → L-Glutamate + Diphosphate + 5-Phospho-beta-D-ribosylamine | cytosol | 2.4.2.14 | USA300HOU_1015 | -
CTPS2: CTP synthase (glutamine) | H2O + L-Glutamine + ATP + UTP → 2 H+ + L-Glutamate + Phosphate + ADP + CTP | cytosol | 6.3.4.2 | USA300HOU_2115 | -
GK2: guanylate kinase (GMP:dATP) | GMP + dATP ⇌ dADP + GDP | cytosol | 2.7.4.8 | USA300HOU_1147 | -
ADKd: adenylate kinase (d form) | dATP + dAMP ⇌ 2 dADP | cytosol | - | USA300HOU_2220 | -
DHORD5: dihydroorotic acid (menaquinone-8) | Menaquinone 8 + (S)-Dihydroorotate → Orotate + Menaquinol 8 | cytosol | - | USA300HOU_2583 | - Closed in the default model.
ORPT: orotate phosphoribosyltransferase | 5-Phospho-alpha-D-ribose 1-diphosphate + Orotate ⇌ Diphosphate + Orotidine 5'-phosphate | cytosol | 2.4.2.10 | USA300HOU_1143 | -
OMPDC: orotidine-5'-phosphate decarboxylase | H+ + Orotidine 5'-phosphate → CO2 + UMP | cytosol | 4.1.1.23 | USA300HOU_1142 | -
UPPRTr: uracil phosphoribosyltransferase (r) | 5-Phospho-alpha-D-ribose 1-diphosphate + Uracil ⇌ Diphosphate + UMP | cytosol | - | USA300HOU_1136 or USA300HOU_2102 | -
YUMPS: yUMP synthetase | alpha-D-Ribose 5-phosphate + Uracil ⇌ H2O + Pseudouridine 5'-phosphate | cytosol | - | (USA300HOU_2210 and USA300HOU_1203) or (USA300HOU_1744 and USA300HOU_1134 and USA300HOU_1495) | -
PRASCS: phosphoribosylaminoimidazolesuccinocarboxamide synthase | ATP + 5-amino-1-(5-phospho-D-ribosyl)imidazole-4-carboxylate + L-Aspartate → H+ + Phosphate + ADP + (S)-2-[5-Amino-1-(5-phospho-D-ribosyl)imidazole-4-carboxamido]succinate | cytosol | - | USA300HOU_1011 | -